Cylindrospermopsis_raciborskii_CS-505_net_KBase_model (jackmeersman/ComputationalBiologyResearch): Pentose phosphate pathway
Organism: Cylindrospermopsis raciborskii
11 reactions and 14 genes.
The model file names no subsystems; reactions are grouped by the subsystem or pathway that their identifiers have in BiGG, VMH, KEGG or MetaCyc, so a group may be only a fragment of its pathway.

- 2-Keto-3-deoxy-6-phosphogluconate ⇌ Pyruvate + Glyceraldehyde3-phosphate in the cytosol_0. 2 dehydro 3 deoxy D gluconate 6 phosphate D glyceraldehyde 3 phosphate lyase (EC 4.1.2.-, 4.1.2.14), encoded by (kb|g.2127.peg.1942) and (kb|g.2127.peg.1942).
- Glyceraldehyde3-phosphate + Sedoheptulose7-phosphate ⇌ D-fructose-6-phosphate + D-Erythrose4-phosphate in the cytosol_0. sedoheptulose 7 phosphate D glyceraldehyde 3 phosphate glyceronetransferase (EC 2.2.1.2), encoded by kb|g.2127.peg.3483.
- deoxyribose-5-phosphate ⇌ Acetaldehyde + Glyceraldehyde3-phosphate in the cytosol_0. 2 deoxy D ribose 5 phosphate acetaldehyde lyase D glyceraldehyde 3 phosphate forming (EC 4.1.2.4), encoded by kb|g.2127.peg.961.
- Glyceraldehyde3-phosphate + Sedoheptulose7-phosphate ⇌ ribose-5-phosphate + D-Xylulose5-phosphate in the cytosol_0. Sedoheptulose 7 phosphate D glyceraldehyde 3 phosphate glycolaldehyde transferase (EC 2.2.1.1), encoded by kb|g.2127.peg.2533 or kb|g.2127.peg.1119.
- ribose-5-phosphate ⇌ D-Ribulose5-phosphate in the cytosol_0. D ribose 5 phosphate aldose ketose isomerase (EC 5.3.1.6), encoded by kb|g.2127.peg.1118.
- D-Ribulose5-phosphate ⇌ D-Xylulose5-phosphate in the cytosol_0. D-Ribulose-5-phosphate 3-epimerase (EC 5.1.3.1), encoded by ((kb|g.2127.peg.985)) or ((kb|g.2127.peg.3103 or kb|g.2127.peg.57)).
- ATP + ribose-5-phosphate ⇌ AMP + H+ + PRPP in the cytosol_0. ATP D ribose 5 phosphate diphosphotransferase (EC 2.7.6.1), encoded by kb|g.2127.peg.633.
- Ribose 1-phosphate ⇌ ribose-5-phosphate in the cytosol_0. D-Ribose 1,5-phosphomutase (EC 5.4.2.2, 5.4.2.7), encoded by kb|g.2127.peg.2657.
- NADP + beta-D-Glucose 6-phosphate ⇌ NADPH + H+ + 6-phospho-D-glucono-1-5-lactone in the cytosol_0. beta-D-Glucose-6-phosphate:NADP+ 1-oxoreductase (EC 1.1.1.49), encoded by kb|g.2127.peg.692.
- H2O + 6-phospho-D-glucono-1-5-lactone → H+ + 6-Phospho-D-gluconate in the cytosol_0. 6-Phospho-D-glucono-1,5-lactone lactonohydrolase (EC 3.1.1.31), encoded by kb|g.2127.peg.1146.
- NADP + 6-Phospho-D-gluconate → NADPH + CO2 + D-Ribulose5-phosphate in the cytosol_0. 6-Phospho-D-gluconate:NADP+ 2-oxidoreductase (decarboxylating) (EC 1.1.1.351, 1.1.1.44), encoded by kb|g.2127.peg.3656.